KBase model GCF_000756615.1: Folate biosynthesis
Organism: Paenibacillus durus
15 reactions and 13 genes.
The model file names no subsystems; reactions are grouped by the subsystem or pathway that their identifiers have in BiGG, VMH, KEGG or MetaCyc, so a group may be only a fragment of its pathway.

1. 5,6,7,8-tetrahydrobiopterin:NAD+ oxidoreductase (rxn01313_c0), EC 1.5.1.34, 1.6.99.7
   NADH + H+ + Dihydrobiopterin ⇌ NAD + Tetrahydrobiopterin  (cytosol)
   Genes: PDUR_RS05700 and PDUR_RS11705 and PDUR_RS02690 and PDUR_RS08480

2. 5,6,7,8-tetrahydrobiopterin:NADP+ oxidoreductase (rxn01314_c0), EC 1.5.1.34
   NADPH + H+ + Dihydrobiopterin ⇌ NADP + Tetrahydrobiopterin  (cytosol)
   Genes: PDUR_RS05700 and PDUR_RS11705 and PDUR_RS02690 and PDUR_RS08480

3. chorismate:L-glutamine aminotransferase (rxn01257_c0), EC 2.6.1.85
   L-Glutamine + Chorismate ⇌ L-Glutamate + ADC  (cytosol)
   Genes: PDUR_RS00335 or PDUR_RS00335 or PDUR_RS00330

4. 7,8-dihydropteroate:L-glutamate ligase (ADP-forming) (rxn01603_c0), EC 6.3.2.12, 6.3.2.17
   ATP + L-Glutamate + Dihydropteroate → ADP + Phosphate + H+ + Dihydrofolate  (cytosol)
   Genes: PDUR_RS20025

5. Tetrahydrofolate:L-glutamate gamma-ligase (ADP-forming) (rxn00689_c0), EC 6.3.2.17
   ATP + L-Glutamate + Tetrahydrofolate → ADP + Phosphate + H+ + THF-L-glutamate  (cytosol)
   Genes: PDUR_RS20025

6. 4-amino-4-deoxychorismate pyruvate-lyase (rxn03841_c0), EC 4.1.3.38
   ADC → Pyruvate + H+ + ABEE  (cytosol)
   Genes: PDUR_RS00340

7. 2-amino-4-hydroxy-6-hydroxymethyl-7,8-dihydropteridine-diphosphate:4-aminobenzoate 2-amino-4-hydroxydihydropteridine-6-methenyltransferase (rxn02201_c0), EC 2.5.1.15
   ABEE + 2-Amino-4-hydroxy-6-hydroxymethyl-7-8-dihydropteridinediphosphate → PPi + H+ + Dihydropteroate  (cytosol)
   Genes: PDUR_RS00345

8. 2-amino-4-hydroxy-6-hydroxymethyl-7,8-dihydropteridine:4-aminobenzoate 2-amino-4-hydroxydihydropteridine-6-methenyltransferase (rxn02200_c0), EC 2.5.1.15
   ABEE + 6-hydroxymethyl dihydropterin ⇌ H2O + Dihydropteroate  (cytosol)
   Genes: PDUR_RS00345

9. GTP 8,9-hydrolase (rxn00302_c0), EC 3.5.4.16
   H2O + GTP → Formamidopyrimidine nucleoside triphosphate  (cytosol)
   Genes: PDUR_RS03115

10. formamidopyrimidine nucleoside triphosphate amidohydrolase (rxn03419_c0), EC 3.5.4.16
   H2O + Formamidopyrimidine nucleoside triphosphate ⇌ Formate + H+ + 2,5-Diaminopyrimidine nucleoside triphosphate  (cytosol)
   Genes: PDUR_RS03115

11. 2,5-Diaminopyrimidine nucleoside triphosphate mutase (rxn03421_c0), EC 3.5.4.16
   2,5-Diaminopyrimidine nucleoside triphosphate ⇌ 2,5-Diamino-6-(5'-triphosphoryl-3',4'-trihydroxy-2'-oxopentyl)- amino-4-oxopyrimidine  (cytosol)
   Genes: PDUR_RS03115

12. 2-Amino-4-hydroxy-6-(erythro-1,2,3-trihydroxypropyl) dihydropteridine triphosphate hydrolase (rxn03174_c0), EC 3.5.4.16
   2,5-Diamino-6-(5'-triphosphoryl-3',4'-trihydroxy-2'-oxopentyl)- amino-4-oxopyrimidine → H2O + 7,8-Dihydroneopterin 3'-triphosphate  (cytosol)
   Genes: PDUR_RS03115

13. 2-Amino-4-hydroxy-6-(erythro-1,2,3-trihydroxypropyl) dihydropteridine triphosphate phosphohydrolase (alkaline optimum) (rxn03167_c0), EC 3.1.3.1
   3 H2O + 7,8-Dihydroneopterin 3'-triphosphate → 3 Phosphate + 3 H+ + Dihydroneopterin  (cytosol)
   Genes: PDUR_RS23740

14. 2-amino-4-hydroxy-6-(D-erythro-1,2,3-trihydroxypropyl)-7,8-dihydropteridine glycolaldehyde-lyase (rxn02504_c0), EC 4.1.2.25
   Dihydroneopterin ⇌ Glycolaldehyde + 6-hydroxymethyl dihydropterin  (cytosol)
   Genes: PDUR_RS00350

15. ATP:2-amino-4-hydroxy-6-hydroxymethyl-7,8-dihydropteridine 6'-pyrophosphotransferase (rxn02503_c0), EC 2.7.6.3
   ATP + 6-hydroxymethyl dihydropterin ⇌ AMP + H+ + 2-Amino-4-hydroxy-6-hydroxymethyl-7-8-dihydropteridinediphosphate  (cytosol)
   Genes: PDUR_RS00355